A KEGG organism pathway
Organism: Alteromonas macleodii English Channel 673 (Prokaryotes > Bacteria > other Gammaproteobacteria > Alteromonas) (part 1 of 2)
Derived from the reference map by orthology, which does not show that the pathway is active here.

## Reaction sequence 1
1. L-Glutamate => L-Glutamyl-tRNA(Glu). tRNA(Glu) + L-Glutamate + ATP <=> L-Glutamyl-tRNA(Glu) + Diphosphate + AMP (R05578, EC 6.1.1.17). Catalysed by glutamyl-tRNA synthetase: gltX (AMEC673_06435).
2. L-Glutamyl-tRNA(Glu) => (S)-4-Amino-5-oxopentanoate. L-Glutamyl-tRNA(Glu) + NADPH + H+ <=> (S)-4-Amino-5-oxopentanoate + tRNA(Glu) + NADP+ (R04109, EC 1.2.1.70). Catalysed by glutamyl-tRNA reductase: AMEC673_06935.
3. (S)-4-Amino-5-oxopentanoate => 5-Aminolevulinate. 5-Aminolevulinate <=> (S)-4-Amino-5-oxopentanoate (R02272, EC 5.4.3.8). Catalysed by glutamate-1-semialdehyde 2,1-aminomutase: AMEC673_01650.
4. 5-Aminolevulinate => Porphobilinogen. 2 5-Aminolevulinate <=> Porphobilinogen + 2 H2O (R00036, EC 4.2.1.24). Catalysed by porphobilinogen synthase: AMEC673_02100.
5. Porphobilinogen => Hydroxymethylbilane. 4 Porphobilinogen + H2O <=> Hydroxymethylbilane + 4 Ammonia (R00084, EC 2.5.1.61). Catalysed by hydroxymethylbilane synthase: hemC (AMEC673_00540).
6. Hydroxymethylbilane => Uroporphyrinogen III. Hydroxymethylbilane <=> Uroporphyrinogen III + H2O (R03165, EC 4.2.1.75). Catalysed by uroporphyrinogen-III synthase: AMEC673_00535.
7. Uroporphyrinogen III => Coproporphyrinogen III. Uroporphyrinogen III <=> Coproporphyrinogen III + 4 CO2 (R03197, EC 4.1.1.37). Catalysed by uroporphyrinogen decarboxylase: hemE (AMEC673_17975).
8. Coproporphyrinogen III => Protoporphyrinogen IX. Coproporphyrinogen III + Oxygen <=> Protoporphyrinogen IX + 2 CO2 + 2 H2O (R03220, EC 1.3.3.3). Catalysed by coproporphyrinogen III oxidase: AMEC673_00140. Alternatively: Coproporphyrinogen III + 2 S-Adenosyl-L-methionine <=> Protoporphyrinogen IX + 2 CO2 + 2 L-Methionine + 2 5'-Deoxyadenosine (R06895, EC 1.3.98.3). Catalysed by oxygen-independent coproporphyrinogen III oxidase: AMEC673_11095.
9. Protoporphyrinogen IX => Protoporphyrin. Protoporphyrinogen IX + 3 Acceptor <=> Protoporphyrin + 3 Reduced acceptor (R12605, EC 1.3.99.-). Catalysed by protoporphyrinogen IX oxidase: AMEC673_15285.
10. Protoporphyrin => Heme. Protoporphyrin + Fe2+ <=> Heme + 2 H+ (R00310, EC 4.98.1.1). Catalysed by protoporphyrin/coproporphyrin ferrochelatase: AMEC673_17910.

## Reaction sequence 2
1. GTP => 2,5-Diamino-6-(5-phospho-D-ribosylamino)pyrimidin-4(3H)-one. GTP + 4 H2O <=> Formate + 2,5-Diamino-6-(5-phospho-D-ribosylamino)pyrimidin-4(3H)-one + 2 Orthophosphate (R00425, EC 3.5.4.25). Catalysed by GTP cyclohydrolase II: AMEC673_00720; 3,4-dihydroxy 2-butanone 4-phosphate synthase / GTP cyclohydrolase II: AMEC673_12735.
2. 2,5-Diamino-6-(5-phospho-D-ribosylamino)pyrimidin-4(3H)-one => 5-Amino-6-(5'-phosphoribosylamino)uracil. 2,5-Diamino-6-(5-phospho-D-ribosylamino)pyrimidin-4(3H)-one + H2O <=> 5-Amino-6-(5'-phosphoribosylamino)uracil + Ammonia (R03459, EC 3.5.4.26). Catalysed by diaminohydroxyphosphoribosylaminopyrimidine deaminase / 5-amino-6-(5-phosphoribosylamino)uracil reductase: AMEC673_12745.
3. 5-Amino-6-(5'-phosphoribosylamino)uracil => 5-Amino-6-(5'-phospho-D-ribitylamino)uracil. 5-Amino-6-(5'-phospho-D-ribitylamino)uracil + NADP+ <=> 5-Amino-6-(5'-phosphoribosylamino)uracil + NADPH + H+ (R03458, EC 1.1.1.193). Catalysed by diaminohydroxyphosphoribosylaminopyrimidine deaminase / 5-amino-6-(5-phosphoribosylamino)uracil reductase: AMEC673_12745.
4. 5-Amino-6-(5'-phospho-D-ribitylamino)uracil => 5-Amino-6-(1-D-ribitylamino)uracil. 5-Amino-6-(5'-phospho-D-ribitylamino)uracil + H2O <=> 5-Amino-6-(1-D-ribitylamino)uracil + Orthophosphate (R07280, EC 3.1.3.104). Catalysed by FMN hydrolase / 5-amino-6-(5-phospho-D-ribitylamino)uracil phosphatase: AMEC673_00780.
5. New starting compound: D-Ribulose 5-phosphate => L-3,4-Dihydroxybutan-2-one 4-phosphate. D-Ribulose 5-phosphate <=> L-3,4-Dihydroxybutan-2-one 4-phosphate + Formate (R07281, EC 4.1.99.12). Catalysed by 3,4-dihydroxy 2-butanone 4-phosphate synthase / GTP cyclohydrolase II: AMEC673_12735.
6. 5-Amino-6-(1-D-ribitylamino)uracil + L-3,4-Dihydroxybutan-2-one 4-phosphate => 6,7-Dimethyl-8-(D-ribityl)lumazine. 5-Amino-6-(1-D-ribitylamino)uracil + L-3,4-Dihydroxybutan-2-one 4-phosphate <=> 6,7-Dimethyl-8-(D-ribityl)lumazine + 2 H2O + Orthophosphate (R04457, EC 2.5.1.78). Catalysed by 6,7-dimethyl-8-ribityllumazine synthase: ribH (AMEC673_12730).
7. 6,7-Dimethyl-8-(D-ribityl)lumazine => Riboflavin. 2 6,7-Dimethyl-8-(D-ribityl)lumazine <=> Riboflavin + 5-Amino-6-(1-D-ribitylamino)uracil (R00066, EC 2.5.1.9). Catalysed by riboflavin synthase: AMEC673_12740.
8. Riboflavin => FMN. ATP + Riboflavin <=> ADP + FMN (R00549, EC 2.7.1.26). Catalysed by riboflavin kinase / FMN adenylyltransferase: AMEC673_12960.
9. FMN => FAD. ATP + FMN <=> Diphosphate + FAD (R00161, EC 2.7.7.2). Catalysed by riboflavin kinase / FMN adenylyltransferase: AMEC673_12960.

## Reaction sequence 3
1. Chorismate <=> 4-Hydroxybenzoate. 4-Hydroxybenzoate + Pyruvate <=> Chorismate (R01302, EC 4.1.3.40). Catalysed by chorismate lyase: AMEC673_00325.
2. 4-Hydroxybenzoate + all-trans-Polyprenyl diphosphate => 4-Hydroxy-3-polyprenylbenzoate. all-trans-Polyprenyl diphosphate + 4-Hydroxybenzoate <=> 4-Hydroxy-3-polyprenylbenzoate + Diphosphate (R05000, EC 2.5.1.39). Catalysed by 4-hydroxybenzoate polyprenyltransferase: AMEC673_00330.
3. 4-Hydroxy-3-polyprenylbenzoate => 2-Polyprenylphenol. 2-Polyprenylphenol + CO2 <=> 4-Hydroxy-3-polyprenylbenzoate (R04985, EC 4.1.1.98). Catalysed by 4-hydroxy-3-polyprenylbenzoate decarboxylase: AMEC673_17050; flavin prenyltransferase: AMEC673_00835.
4. 2-Polyprenylphenol => 2-Polyprenyl-6-hydroxyphenol. 2-Polyprenylphenol + NADPH + H+ + Oxygen <=> 2-Polyprenyl-6-hydroxyphenol + NADP+ + H2O (R08768, EC 1.14.13.240). Catalysed by 2-polyprenylphenol 6-hydroxylase: AMEC673_14235.
5. 2-Polyprenyl-6-hydroxyphenol => 2-Polyprenyl-6-methoxyphenol. 2-Polyprenyl-6-hydroxyphenol + S-Adenosyl-L-methionine <=> 2-Polyprenyl-6-methoxyphenol + S-Adenosyl-L-homocysteine (R08769, EC 2.1.1.222). Catalysed by 2-polyprenyl-6-hydroxyphenyl methylase / 3-demethylubiquinone-9 3-methyltransferase: AMEC673_10440, AMEC673_17880.
6. 2-Polyprenyl-6-methoxyphenol => 2-Methoxy-6-all-trans-polyprenyl-1,4-benzoquinol. 2-Polyprenyl-6-methoxyphenol + Oxygen <=> 2-Methoxy-6-all-trans-polyprenyl-1,4-benzoquinol + H2O (R12658, EC 1.14.13.-). Catalysed by 2-octaprenyl-6-methoxyphenol hydroxylase: AMEC673_14240.
7. 2-Methoxy-6-all-trans-polyprenyl-1,4-benzoquinol => 5-Methoxy-2-methyl-3-(all-trans-polyprenyl)benzene-1,4-diol. S-Adenosyl-L-methionine + 2-Methoxy-6-all-trans-polyprenyl-1,4-benzoquinol <=> S-Adenosyl-L-homocysteine + 5-Methoxy-2-methyl-3-(all-trans-polyprenyl)benzene-1,4-diol (R09737, EC 2.1.1.201). Catalysed by demethylmenaquinone methyltransferase / 2-methoxy-6-polyprenyl-1,4-benzoquinol methylase: AMEC673_17155.
8. 5-Methoxy-2-methyl-3-(all-trans-polyprenyl)benzene-1,4-diol => 3-Demethylubiquinol. 5-Methoxy-2-methyl-3-(all-trans-polyprenyl)benzene-1,4-diol + Reduced acceptor + Oxygen <=> 3-Demethylubiquinol + Acceptor + H2O (R12067, EC 1.14.99.60). Catalysed by 3-demethoxyubiquinol 3-hydroxylase: AMEC673_06810; 3-demethoxyubiquinol 3-hydroxylase: AMEC673_08310.
9. 3-Demethylubiquinol => Ubiquinol. S-Adenosyl-L-methionine + 3-Demethylubiquinol <=> S-Adenosyl-L-homocysteine + Ubiquinol (R12657, EC 2.1.1.64). Catalysed by 2-polyprenyl-6-hydroxyphenyl methylase / 3-demethylubiquinone-9 3-methyltransferase: AMEC673_10440, AMEC673_17880.

## Reaction sequence 4 (genes listed for only part of it)
1. GTP => Formamidopyrimidine nucleoside triphosphate. GTP + H2O <=> Formamidopyrimidine nucleoside triphosphate (R00428, EC 3.5.4.16). Catalysed by GTP cyclohydrolase IA: folE (AMEC673_17785); GTP cyclohydrolase IB: AMEC673_18325.
2. Formamidopyrimidine nucleoside triphosphate => 2,5-Diaminopyrimidine nucleoside triphosphate. Formamidopyrimidine nucleoside triphosphate + H2O <=> 2,5-Diaminopyrimidine nucleoside triphosphate + Formate (R05046, EC 3.5.4.16). Catalysed by GTP cyclohydrolase IA: folE; GTP cyclohydrolase IB: AMEC673_18325.
3. 2,5-Diaminopyrimidine nucleoside triphosphate <=> 2,5-Diamino-6-(5'-triphosphoryl-3',4'-trihydroxy-2'-oxopentyl)-amino-4-oxopyrimidine (R05048, EC 3.5.4.16). Catalysed by GTP cyclohydrolase IA: folE; GTP cyclohydrolase IB: AMEC673_18325.
4. 2,5-Diamino-6-(5'-triphosphoryl-3',4'-trihydroxy-2'-oxopentyl)-amino-4-oxopyrimidine => 7,8-Dihydroneopterin 3'-triphosphate. 7,8-Dihydroneopterin 3'-triphosphate + H2O <=> 2,5-Diamino-6-(5'-triphosphoryl-3',4'-trihydroxy-2'-oxopentyl)-amino-4-oxopyrimidine (R04639, EC 3.5.4.16). Catalysed by GTP cyclohydrolase IA: folE; GTP cyclohydrolase IB: AMEC673_18325.
5. 7,8-Dihydroneopterin 3'-triphosphate => Dihydroneopterin phosphate. 7,8-Dihydroneopterin 3'-triphosphate + H2O <=> Dihydroneopterin phosphate + Diphosphate (R04638, EC 3.6.1.67). Catalysed by dihydroneopterin triphosphate diphosphatase: AMEC673_06110.
6. Dihydroneopterin phosphate => 7,8-Dihydroneopterin. Reaction R04621. No gene is listed for this step.
Alternative to steps 5-6: 7,8-Dihydroneopterin 3'-triphosphate => 7,8-Dihydroneopterin. 7,8-Dihydroneopterin 3'-triphosphate + 3 H2O <=> 7,8-Dihydroneopterin + 3 Orthophosphate (R04620, EC 3.1.3.1). Catalysed by alkaline phosphatase: AMEC673_13345; alkaline phosphatase D: AMEC673_17010.
7. 7,8-Dihydroneopterin => 6-(Hydroxymethyl)-7,8-dihydropterin. 7,8-Dihydroneopterin <=> Glycolaldehyde + 6-(Hydroxymethyl)-7,8-dihydropterin (R03504, EC 4.1.2.25). Catalysed by 7,8-dihydroneopterin aldolase/epimerase/oxygenase: AMEC673_03190.
8. 6-(Hydroxymethyl)-7,8-dihydropterin => 6-Hydroxymethyl-7,8-dihydropterin diphosphate. ATP + 6-(Hydroxymethyl)-7,8-dihydropterin <=> AMP + 6-Hydroxymethyl-7,8-dihydropterin diphosphate (R03503, EC 2.7.6.3). Catalysed by 2-amino-4-hydroxy-6-hydroxymethyldihydropteridine diphosphokinase: AMEC673_03195, AMEC673_17465.
9. From the product of step 7: 6-(Hydroxymethyl)-7,8-dihydropterin => Dihydropteroate. 6-(Hydroxymethyl)-7,8-dihydropterin + 4-Aminobenzoate <=> Dihydropteroate + H2O (R03066, EC 2.5.1.15). Catalysed by dihydropteroate synthase: AMEC673_08760.
10. From the product of step 8: 6-Hydroxymethyl-7,8-dihydropterin diphosphate => Dihydropteroate. 6-Hydroxymethyl-7,8-dihydropterin diphosphate + 4-Aminobenzoate <=> Diphosphate + Dihydropteroate (R03067, EC 2.5.1.15). Catalysed by dihydropteroate synthase: AMEC673_08760.
11. Dihydropteroate => Dihydrofolate. ATP + Dihydropteroate + L-Glutamate <=> ADP + Orthophosphate + Dihydrofolate (R02237, EC 6.3.2.12, 6.3.2.17). Catalysed by dihydrofolate synthase / folylpolyglutamate synthase: AMEC673_11980.
12. Dihydrofolate <=> Tetrahydrofolate. Tetrahydrofolate + NAD+ <=> Dihydrofolate + NADH + H+ (R00936, EC 1.5.1.3). Catalysed by dihydrofolate reductase: AMEC673_02590. Alternatively: Tetrahydrofolate + NADP+ <=> Dihydrofolate + NADPH + H+ (R00939, EC 1.5.1.3). Catalysed by dihydrofolate reductase: AMEC673_02590.

## Reaction sequence 5
1. L-Glutamyl-tRNA(Glu) => (S)-4-Amino-5-oxopentanoate. Reaction R04109 (AMEC673_06935), as in step 2 of reaction sequence 1.
2. (S)-4-Amino-5-oxopentanoate => 5-Aminolevulinate. Reaction R02272 (AMEC673_01650), as in step 3 of reaction sequence 1.
3. 5-Aminolevulinate => Porphobilinogen. Reaction R00036 (AMEC673_02100), as in step 4 of reaction sequence 1.
4. Porphobilinogen => Hydroxymethylbilane. Reaction R00084 (hemC), as in step 5 of reaction sequence 1.
5. Hydroxymethylbilane => Uroporphyrinogen III. Reaction R03165 (AMEC673_00535), as in step 6 of reaction sequence 1.
6. Uroporphyrinogen III => Precorrin 2. 2 S-Adenosyl-L-methionine + Uroporphyrinogen III <=> 2 S-Adenosyl-L-homocysteine + Precorrin 2 (R03194, EC 2.1.1.107). Catalysed by uroporphyrin-III C-methyltransferase / precorrin-2 dehydrogenase / sirohydrochlorin ferrochelatase: AMEC673_02800; uroporphyrin-III C-methyltransferase: AMEC673_03015; uroporphyrin-III C-methyltransferase: AMEC673_00530.
7. Precorrin 2 => Sirohydrochlorin. Precorrin 2 + NAD+ <=> Sirohydrochlorin + NADH + H+ (R03947, EC 1.3.1.76). Catalysed by uroporphyrin-III C-methyltransferase / precorrin-2 dehydrogenase / sirohydrochlorin ferrochelatase: AMEC673_02800.
8. Sirohydrochlorin => Siroheme. Siroheme + 2 H+ <=> Fe2+ + Sirohydrochlorin (R02864, EC 4.99.1.4). Catalysed by uroporphyrin-III C-methyltransferase / precorrin-2 dehydrogenase / sirohydrochlorin ferrochelatase: AMEC673_02800.

## Reaction sequence 6
1. D-Erythrose 4-phosphate <=> 4-Phospho-D-erythronate. D-Erythrose 4-phosphate + NAD+ + H2O <=> 4-Phospho-D-erythronate + NADH + H+ (R01825, EC 1.2.1.72). Catalysed by D-erythrose 4-phosphate dehydrogenase: AMEC673_03820.
2. 4-Phospho-D-erythronate <=> 2-Oxo-3-hydroxy-4-phosphobutanoate. 4-Phospho-D-erythronate + NAD+ <=> 2-Oxo-3-hydroxy-4-phosphobutanoate + NADH + H+ (R04210, EC 1.1.1.290). Catalysed by erythronate-4-phosphate dehydrogenase: AMEC673_12005.
3. 2-Oxo-3-hydroxy-4-phosphobutanoate <=> O-Phospho-4-hydroxy-L-threonine. O-Phospho-4-hydroxy-L-threonine + 2-Oxoglutarate <=> 2-Oxo-3-hydroxy-4-phosphobutanoate + L-Glutamate (R05085, EC 2.6.1.52). Catalysed by phosphoserine aminotransferase: AMEC673_10425.
4. O-Phospho-4-hydroxy-L-threonine => 2-Amino-3-oxo-4-phosphonooxybutyrate. O-Phospho-4-hydroxy-L-threonine + NAD+ <=> 2-Amino-3-oxo-4-phosphonooxybutyrate + NADH + H+ (R05681, EC 1.1.1.262). Catalysed by 4-hydroxythreonine-4-phosphate dehydrogenase: AMEC673_03395.
5. 2-Amino-3-oxo-4-phosphonooxybutyrate => 3-Amino-2-oxopropyl phosphate. 2-Amino-3-oxo-4-phosphonooxybutyrate <=> 3-Amino-2-oxopropyl phosphate + CO2 (R07406, EC 1.1.1.262). Catalysed by 4-hydroxythreonine-4-phosphate dehydrogenase: AMEC673_03395.
6. 3-Amino-2-oxopropyl phosphate => Pyridoxine phosphate. 3-Amino-2-oxopropyl phosphate + 1-Deoxy-D-xylulose 5-phosphate <=> Pyridoxine phosphate + Orthophosphate + 2 H2O (R05838, EC 2.6.99.2). Catalysed by pyridoxine 5-phosphate synthase: AMEC673_03440.
7. Pyridoxine phosphate => Pyridoxal phosphate. Pyridoxine phosphate + Oxygen <=> Hydrogen peroxide + Pyridoxal phosphate (R00278, EC 1.4.3.5). Catalysed by pyridoxamine 5'-phosphate oxidase: AMEC673_08040, AMEC673_12800.

## Reaction sequence 7
1. UMP <=> UDP. ATP + UMP <=> ADP + UDP (R00158, EC 2.7.4.22). Catalysed by uridylate kinase: pyrH (AMEC673_04570).
2. UDP <=> UTP. ATP + UDP <=> ADP + UTP (R00156, EC 2.7.4.6). Catalysed by nucleoside-diphosphate kinase: AMEC673_13155.
3. UTP => CTP. ATP + UTP + Ammonia <=> ADP + Orthophosphate + CTP (R00571, EC 6.3.4.2). Catalysed by CTP synthase: pyrG (AMEC673_04315). Alternatively: ATP + UTP + L-Glutamine + H2O <=> ADP + Orthophosphate + CTP + L-Glutamate (R00573, EC 6.3.4.2). Catalysed by CTP synthase: pyrG.
4. CTP <=> CDP. ATP + CDP <=> ADP + CTP (R00570, EC 2.7.4.6). Catalysed by nucleoside-diphosphate kinase: AMEC673_13155.

## Reaction sequence 8
1. L-Aspartate => Iminoaspartate. L-Aspartate + Oxygen <=> Iminoaspartate + Hydrogen peroxide (R00481, EC 1.4.3.16). Catalysed by L-aspartate oxidase: AMEC673_12845.
2. Iminoaspartate => Quinolinate. Quinolinate + 2 H2O + Orthophosphate <=> Iminoaspartate + Glycerone phosphate (R04292, EC 2.5.1.72). Catalysed by quinolinate synthase: AMEC673_06165.
3. Quinolinate => Nicotinate D-ribonucleotide. Nicotinate D-ribonucleotide + Diphosphate + CO2 <=> Quinolinate + 5-Phospho-alpha-D-ribose 1-diphosphate (R03348, EC 2.4.2.19). Catalysed by nicotinate-nucleotide pyrophosphorylase (carboxylating): AMEC673_14375.
4. Nicotinate D-ribonucleotide => Deamino-NAD+. ATP + Nicotinate D-ribonucleotide <=> Diphosphate + Deamino-NAD+ (R03005, EC 2.7.7.18). Catalysed by nicotinate-nucleotide adenylyltransferase: nadD (AMEC673_08690).
5. Deamino-NAD+ => NAD+. ATP + Deamino-NAD+ + Ammonia <=> AMP + Diphosphate + NAD+ (R00189, EC 6.3.1.5). Catalysed by NAD+ synthase: nadE (AMEC673_12880).

## Reaction sequence 9
1. Pantothenate => D-4'-Phosphopantothenate. ATP + Pantothenate <=> ADP + D-4'-Phosphopantothenate (R03018, EC 2.7.1.33). Catalysed by type III pantothenate kinase: AMEC673_16760.
2. D-4'-Phosphopantothenate => (R)-4'-Phosphopantothenoyl-L-cysteine. CTP + D-4'-Phosphopantothenate + L-Cysteine <=> CMP + Diphosphate + (R)-4'-Phosphopantothenoyl-L-cysteine (R04231, EC 6.3.2.5). Catalysed by phosphopantothenoylcysteine decarboxylase / phosphopantothenate---cysteine ligase: AMEC673_00225.
3. (R)-4'-Phosphopantothenoyl-L-cysteine => Pantetheine 4'-phosphate. (R)-4'-Phosphopantothenoyl-L-cysteine <=> Pantetheine 4'-phosphate + CO2 (R03269, EC 4.1.1.36). Catalysed by phosphopantothenoylcysteine decarboxylase / phosphopantothenate---cysteine ligase: AMEC673_00225.
4. Pantetheine 4'-phosphate => Dephospho-CoA. ATP + Pantetheine 4'-phosphate <=> Diphosphate + Dephospho-CoA (R03035, EC 2.7.7.3). Catalysed by pantetheine-phosphate adenylyltransferase: coaD (AMEC673_00275).
5. Dephospho-CoA => CoA. ATP + Dephospho-CoA <=> ADP + CoA (R00130, EC 2.7.1.24). Catalysed by dephospho-CoA kinase: coaE (AMEC673_14395).

## Reaction sequence 10
1. Pimeloyl-[acyl-carrier protein] => 8-Amino-7-oxononanoate. Pimeloyl-[acyl-carrier protein] + L-Alanine <=> 8-Amino-7-oxononanoate + Acyl-carrier protein + CO2 (R10124, EC 2.3.1.47). Catalysed by 8-amino-7-oxononanoate synthase: AMEC673_06345.
2. New starting compound: Pimeloyl-CoA => 8-Amino-7-oxononanoate. Pimeloyl-CoA + L-Alanine <=> 8-Amino-7-oxononanoate + CoA + CO2 (R03210, EC 2.3.1.47). Catalysed by 8-amino-7-oxononanoate synthase: AMEC673_06345.
3. 8-Amino-7-oxononanoate => 7,8-Diaminononanoate. S-Adenosyl-L-methionine + 8-Amino-7-oxononanoate <=> S-Adenosyl-4-methylthio-2-oxobutanoate + 7,8-Diaminononanoate (R03231, EC 2.6.1.62). Catalysed by adenosylmethionine---8-amino-7-oxononanoate aminotransferase: AMEC673_06335.
4. 7,8-Diaminononanoate => Dethiobiotin. ATP + 7,8-Diaminononanoate + CO2 <=> ADP + Orthophosphate + Dethiobiotin (R03182, EC 6.3.3.3). Catalysed by dethiobiotin synthetase: AMEC673_06355.
5. Dethiobiotin => Biotin. Dethiobiotin + Sulfur donor + 2 S-Adenosyl-L-methionine + 2 e- + 2 H+ <=> Biotin + 2 L-Methionine + 2 5'-Deoxyadenosine (R01078, EC 2.8.1.6). Catalysed by biotin synthase: AMEC673_06340.

## Reaction sequence 11
1. IMP => N6-(1,2-Dicarboxyethyl)-AMP. GTP + IMP + L-Aspartate <=> GDP + Orthophosphate + N6-(1,2-Dicarboxyethyl)-AMP (R01135, EC 6.3.4.4). Catalysed by adenylosuccinate synthase: AMEC673_02195.
2. N6-(1,2-Dicarboxyethyl)-AMP => AMP. N6-(1,2-Dicarboxyethyl)-AMP <=> Fumarate + AMP (R01083, EC 4.3.2.2). Catalysed by adenylosuccinate lyase: AMEC673_08550.
3. AMP => ADP. ATP + AMP <=> 2 ADP (R00127, EC 2.7.4.3). Catalysed by adenylate kinase: AMEC673_12485.
4. ADP => ATP. ATP + NDP <=> ADP + Nucleoside triphosphate (R00331, EC 2.7.4.6). Catalysed by nucleoside-diphosphate kinase: AMEC673_13155.

## Reaction sequence 12
1. Octanoyl-[acp] => [Lipoyl-carrier protein E2]-N6-octanoyl-L-lysine. Octanoyl-[acp] + Lipoyl-carrier protein E2 <=> [Lipoyl-carrier protein E2]-N6-octanoyl-L-lysine + Acyl-carrier protein (R12427, EC 2.3.1.181). Catalysed by lipoyl(octanoyl) transferase: AMEC673_08650.
2. [Lipoyl-carrier protein E2]-N6-octanoyl-L-lysine => Enzyme N6-(dihydrolipoyl)lysine. [Lipoyl-carrier protein E2]-N6-octanoyl-L-lysine + [Fe-S] cluster scaffold protein carrying a [4Fe-4S]2+ cluster + 2 S-Adenosyl-L-methionine + 2 Reduced [2Fe-2S] ferredoxin + 8 H+ <=> Enzyme N6-(dihydrolipoyl)lysine + [Fe-S] cluster scaffold protein + 2 Hydrogen sulfide + 4 Fe2+ + 2 L-Methionine + 2 5'-Deoxyadenosine + 2 Oxidized [2Fe-2S] ferredoxin (R12423, EC 2.8.1.8). Catalysed by lipoyl synthase: AMEC673_08645.
3. From the substrate of step 1: Octanoyl-[acp] => [Glycine cleavage system H]-N6-octanoyl-L-lysine. Octanoyl-[acp] + Glycine cleavage system H <=> [Glycine cleavage system H]-N6-octanoyl-L-lysine + Acyl-carrier protein (R12428, EC 2.3.1.181). Catalysed by lipoyl(octanoyl) transferase: AMEC673_08650.

This pathway is Biosynthesis of cofactors - Alteromonas macleodii English Channel 673.
KEGG pathway amg01240
Class: Pathway map
